Path2Models BMID000000141300: Pentose and glucuronate interconversions
Organism: Cronobacter sakazakii (strain ATCC BAA-894)
22 reactions and 31 genes.
The model assigns no subsystems; reactions are grouped by the KEGG pathway of their KEGG reaction, so a group may be only a fragment of its pathway. Arrows are two-way because the pipeline did not curate directions.

reaction | equation | compartment | EC | gene rule | PMID
D-Ribulose-5-phosphate 3-epimerase | D-xylulose 5-phosphate(2-) <-> D-ribulose 5-phosphate(2-) | intracellular | 5.1.3.1 | ESA_04356 or MetaCyc_GJ80_4346_MONOMER | -
ATP:D-ribulose 5-phosphotransferase | H(+) + D-ribulose 5-phosphate(2-) + ADP <-> ATP + D-Ribulose | intracellular | 2.7.1.16, 2.7.1.47 | ESA_03276 | -
L-Arabinose aldose-ketose-isomerase | L-arabinopyranose <-> L-Ribulose | intracellular | 5.3.1.4 | ESA_03277 | -
ATP:L-ribulose 5-phosphotransferase | H(+) + ADP + L-ribulose 5-phosphate(2-) <-> L-Ribulose + ATP | intracellular | 2.7.1.16 | ESA_03276 | -
L-ribulose-5-phosphate 4-epimerase | D-xylulose 5-phosphate(2-) <-> L-ribulose 5-phosphate(2-) | intracellular | 5.1.3.4 | ESA_03278 or MetaCyc_GJ80_3268_MONOMER | -
ATP:D-xylulose 5-phosphotransferase | H(+) + D-xylulose 5-phosphate(2-) + ADP <-> ATP + D-Xylulose | intracellular | 2.7.1.17 | ESA_04163 | -
D-xylose aldose-ketose-isomerase | D-xylose <-> D-Xylulose | intracellular | 5.3.1.5 | ESA_04162 | -
UTP:alpha-D-glucose-1-phosphate uridylyltransferase | H(+) + diphosphate(3-) + UDP-D-glucose(2-) <-> H(+) + UTP (3-) + alpha-D-glucose 1-phosphate(2-) | intracellular | 2.7.7.9 | ESA_01177 or ESA_01533 or MetaCyc_GJ80_1172_MONOMER or MetaCyc_GJ80_1528_MONOMER | -
D-glucuronate aldose-ketose-isomerase | D-glucopyranuronate <-> D-fructuronate | intracellular | 5.3.1.12 | ESA_03503 | -
D-Mannonate:NAD+ 5-oxidoreductase | H(+) + NADH(2-) + D-fructuronate <-> D-mannonate + NAD(+) | intracellular | 1.1.1.57 | ESA_01067 or ESA_01754 | -
D-mannonate hydro-lyase | H2O + 2-dehydro-3-deoxy-D-gluconate <-> D-mannonate | intracellular | 4.2.1.8 | ESA_01068 or MetaCyc_GJ80_1063_MONOMER | -
UDP-glucose:NAD+ 6-oxidoreductase | H2O + UDP-D-glucose(2-) + 2 NAD(+) <-> 3 H(+) + 2 NADH(2-) + UDP-alpha-D-glucuronate(3-) | intracellular | 1.1.1.22 | ESA_01534 | -
D-Altronate:NAD+ 3-oxidoreductase | H(+) + NADH(2-) + D-Tagaturonate <-> D-altronate + NAD(+) | intracellular | 1.1.1.57, 1.1.1.58 | ESA_01824 | -
D-altronate hydro-lyase (2-dehydro-3-deoxy-D-gluconate-forming) | H2O + 2-dehydro-3-deoxy-D-gluconate <-> D-altronate | intracellular | 4.2.1.7 | ESA_03502 or MetaCyc_GJ80_3492_MONOMER | -
2-Dehydro-3-deoxy-D-gluconate:NAD+ 5-oxidoreductase | H(+) + NADH(2-) + 3-deoxy-D-glycero-hexo-2,5-diulosonate <-> 2-dehydro-3-deoxy-D-gluconate + NAD(+) | intracellular | 1.1.1.125, 1.1.1.127 | ESA_00452 or ESA_02139 or MetaCyc_GJ80_447_MONOMER | -
D-Galacturonate aldose-ketose-isomerase | D-Tagaturonate <-> alpha-D-galacturonate | intracellular | 5.3.1.12 | ESA_03503 | -
Pectin pectylhydrolase | H2O + a pectin <-> methanol + Pectate | intracellular | 3.1.1.11 | ESA_02576 | -
4-(4-deoxy-alpha-D-galact-4-enuronosyl)-D-galacturonate lyase | 2 5-dehydro-4-deoxy-D-glucuronate <-> 4-(4-deoxy-alpha-D-gluc-4-enuronosyl)-D-galacturonate | intracellular | 4.2.2.6 | ESA_00449 | -
5-Dehydro-4-deoxy-D-glucuronate ketol-isomerase | 5-dehydro-4-deoxy-D-glucuronate <-> 3-deoxy-D-glycero-hexo-2,5-diulosonate | intracellular | 5.3.1.17 | ESA_00137 or MetaCyc_GJ80_133_MONOMER | -
ATP:L-xylulose 1-phosphotransferase | ATP + L-Xylulose <-> ADP + L-Xylulose 1-phosphate | intracellular | 2.7.1.5 | ESA_03847 | -
L-xylulose 1-phosphate glycolaldehyde-lyase (glycerone-phosphate-forming) | H(+) + glycolaldehyde + glycerone phosphate <-> L-Xylulose 1-phosphate | intracellular | 4.1.2.19 | ESA_03850 | -
2,5-dioxopentanoate:NADP+ 5-oxidoreductase | H2O + NADP(+) + 2,5-dioxopentanoate <-> 2 H(+) + 2-oxoglutarate + NADPH | intracellular | 1.2.1.-, 1.2.1.26, 1.2.1.3 | ESA_01681 | -